One subsystem of AGORA2 Staphylococcus aureus A9635, a genome-scale metabolic model of Staphylococcus aureus A9635, version 2.01: 180 reactions and 111 genes.

1. Demand for ATP, Cytosolic
   ATP + H2O => ADP + H+ + phosphate  (cytosol)

2. DNA replication
   => DNA replication  (cytosol)
   Genes: SALG_RS17580 and SALG_RS05585 and SALG_RS16055 and SALG_RS08095 and SALG_RS13070 and SALG_RS16015 and SALG_RS09530 and SALG_RS08100 and (SALG_RS16495 or SALG_RS07665) and SALG_RS09070 and SALG_RS13410 and SALG_RS09525 and SALG_RS13530 and SALG_RS14000 and SALG_RS12145 and unknown gene and SALG_RS14095 and unknown gene and SALG_RS09075 and SALG_RS17575 and SALG_RS09510 and SALG_RS12985 and SALG_RS09505

3. Protein biosynthesis
   => Protein biosynthesis  (cytosol)
   Genes: (SALG_RS15840 or SALG_RS15835) and SALG_RS13830 and SALG_RS06565 and SALG_RS06155 and SALG_RS06555 and SALG_RS14405 and unknown gene and SALG_RS12520 and SALG_RS06540 and SALG_RS12575 and SALG_RS06550 and SALG_RS08080 and SALG_RS12515 and SALG_RS13525 and SALG_RS06570 and SALG_RS13885 and (SALG_RS17670 or SALG_RS06505) and SALG_RS06410 and SALG_RS16490 and SALG_RS06530 and SALG_RS07545 and SALG_RS06450 and SALG_RS06545 and SALG_RS06485 and unknown gene and SALG_RS09460 and SALG_RS13035 and SALG_RS06150 and SALG_RS06560 and SALG_RS12125 and SALG_RS06160 and SALG_RS13820 and SALG_RS09535 and SALG_RS12235 and SALG_RS13990 and SALG_RS06475 and SALG_RS13680 and unknown gene and SALG_RS08075 and SALG_RS06210 and SALG_RS06525 and SALG_RS14240 and SALG_RS06500 and SALG_RS12860 and SALG_RS07085 and SALG_RS06575 and SALG_RS13750 and SALG_RS13475 and SALG_RS13050 and SALG_RS08070 and SALG_RS06520 and SALG_RS06435 and SALG_RS06510 and (SALG_RS17675 or SALG_RS09360 or SALG_RS19340) and SALG_RS12950 and SALG_RS15980 and SALG_RS09490 and SALG_RS06495 and SALG_RS13975 and SALG_RS06490 and SALG_RS10910 and SALG_RS06120 and SALG_RS14185 and SALG_RS13970 and SALG_RS06455 and SALG_RS06480 and SALG_RS06515 and SALG_RS06445 and SALG_RS05680 and SALG_RS15880 and SALG_RS13745 and SALG_RS16500 and SALG_RS06405 and SALG_RS12085 and SALG_RS06125 and SALG_RS06200 and SALG_RS06535

4. RNA transcription
   => RNA transcription  (cytosol)
   Genes: SALG_RS13075 and unknown gene and SALG_RS12895 and SALG_RS06440 and SALG_RS09435 and SALG_RS09430 and SALG_RS13405 and SALG_RS05665 and SALG_RS13040 and SALG_RS06135 and SALG_RS06140 and SALG_RS09540 and unknown gene

Boundary reactions, cytosol, leaves the system: 4-Hydroxy-benzyl alcohol; 5-deoxyribose; 5-Methylthio-D-ribose; S-Adenosyl-4-methylthio-2-oxobutanoate; Hydroquinone; Sodium; Biotin; 5-Deoxyadenosine; KDO(2)-lipid IV(A) with laurate; teichuronic acid (GlcA + GalNac, 45 repeating unit).

Boundary reactions, cytosol, both ways: 4,5-dihydroxy-2,3-pentanedione; Produced biomass; Peptidoglycan polymer (n-1 subunits); Sulfur.

Boundary reactions, extracellular space, both ways: 2-Oxobutanoate; 4-Amino-5-hydroxymethyl-2-methylpyrimidine; 5-Aminosalicylic Acid (Mesalamine); Acetate; N-Acetyl-5-Aminosalicylic Acid; Acetaldehyde; N-acetyl-D-glucosamine; N-Acetylisoniazid; N-acetylneuraminate; (R)-Acetoin; Adenine; Adenosine; Adenosylcobalamin; 2-Oxoglutarate; D-alanine; L-alanine; L-alanyl-L-aspartate; L-alanyl-L-glutamine; L-alanyl-L-glutamate; L-alanylglycine; L-alanyl-L-histidine; L-alanyl-L-leucine; L-alanyl-L-threonine; L-arabinose; Arbutin; L-arginine; Arsenobetaine; arsenite; arsenate; L-aspartate; Biotin; benzoate; Benzamide; calcium(2+); Cob(I)alamin; Cadmium; L-cysteinylglycine; Choline; Choline sulfate; Citrate; Chloride; Carbon dioxide; Co2+; L-Carnitine; crotonobetaine; Cu2+; L-cysteine; Cytidine; 2-deoxyadenosine; Deoxycytidine; Gemcitabine; 2,2-Difluorodeoxyuridine; Deoxyguanosine; Diacetyl; Deoxyinosine; 2-deoxy-D-ribose; Deoxyuridine; Ethanol; formaldehyde; Fe2+; Fe3+; Ferrichrome; Folate; Formate; D-Fructose; L-Fucose 1-phosphate; D-Glucose 6-phosphate; D-Galactose; galactitol; D-Glucosamine; gamma-butyrobetaine; D-glucose; D-gluconate; L-glutamine; L-glutamate; Glycine; Glycyl-L-asparagine; Glycyl-L-aspartate; glycine betaine; Glycerol; Glycerol 3-phosphate; Gly-Cys; Glycyl-L-glutamine; Glycyl-L-glutamate; Glycylleucine; Glycyl-L-methionine; Glycylphenylalanine; Glycylproline; Glycyl-L-tyrosine; proton; Water; Hydrogen sulfide; Hg2+; L-histidine; L-isoleucine; Inosine; Isoniazid; potassium; D-lactate; L-lactate; Lactose; L-leucine; L-lysine; L-malate; Maltose; Maltohexaose; maltotriose; D-Mannose; D-Mannose 6-phosphate; methanol; D-Methionine; L-methionine; L-methionyl-L-alanine; L-methionine-R-sulfoxide; L-Methionine Sulfoxide; magnesium; Mn2+; D-Mannitol; Menaquinone 7; Menaquinone 8; Sodium; Nicotinate; Nicotinamide; Ammonium; nickel; Nitrite; Nitrate; O2; octadecanoate (n-C18:0); Ornithine; Lead; Protoheme; hydrogenphosphate; Pimelate; (R)-Pantothenate; Diphosphate; L-proline; Putrescine; R406; R788 (Fostamatinib); D-ribose; Riboflavin; Salicin; D-glucitol; D-serine; L-serine; Siroheme; sulfate; Spermidine; Succinate.

Boundary reactions, extracellular space, both ways: Sucrose; Thiamin; Thymidine; trimethylamine; Trimethylamine N-oxide; Trehalose; uracil; Urea; Uridine; L-valine; Xanthine; Zinc.

Subsystem: Exchange/demand reaction